# D-Amino acid metabolism - Lactobacillus amylovorus GRL 1112
KEGG pathway lam00470
Organism: Lactobacillus amylovorus GRL 1112 (Prokaryotes > Bacteria > Bacilli > Lactobacillus)
Projected from a reference pathway through KEGG orthologs, so not all of it need apply to this organism.
Class: Metabolism > Metabolism of other amino acids

[Reactions]
  L-Alanine <=> D-Alanine (R00401, EC 5.1.1.1). Catalysed by alanine racemase: LA2_01435.
  D-Alanine => D-Alanyl-D-alanine. ATP + 2 D-Alanine <=> ADP + Orthophosphate + D-Alanyl-D-alanine (R01150, EC 6.3.2.4). Catalysed by D-alanine-D-alanine ligase: ddl (LA2_00770).
  D-Alanine => O-D-Alanyl-poly(ribitol phosphate). ATP + D-Alanine + Poly(ribitol phosphate) <=> AMP + Diphosphate + O-D-Alanyl-poly(ribitol phosphate) (R02718, EC 6.1.1.13). Catalysed by D-alanine--poly(phosphoribitol) ligase subunit 1: LA2_10515; D-alanine--poly(phosphoribitol) ligase subunit 2: LA2_10505.
  L-Aspartate <=> D-Aspartate (R00491, EC 5.1.1.13). Catalysed by aspartate racemase: LA2_10030.
  D-Glutamine => D-Glutamate. D-Glutamine + H2O <=> D-Glutamate + Ammonia (R01579, EC 3.5.1.2). Catalysed by phosphoribosylformylglycinamidine synthase subunit PurQ / glutaminase: LA2_08795.
  D-Glutamate => UDP-N-acetylmuramoyl-L-alanyl-D-glutamate. ATP + UDP-N-acetylmuramoyl-L-alanine + D-Glutamate <=> ADP + Orthophosphate + UDP-N-acetylmuramoyl-L-alanyl-D-glutamate (R02783, EC 6.3.2.9). Catalysed by UDP-N-acetylmuramoylalanine--D-glutamate ligase: murD (LA2_04240).
  L-Glutamate <=> D-Glutamate (R00260, EC 5.1.1.3). Catalysed by glutamate racemase: LA2_02250.
  LL-2,6-Diaminoheptanedioate <=> meso-2,6-Diaminoheptanedioate (R02735, EC 5.1.1.7). Catalysed by diaminopimelate epimerase: dapF (LA2_04460).
  meso-2,6-Diaminoheptanedioate => L-Lysine. meso-2,6-Diaminoheptanedioate <=> L-Lysine + CO2 (R00451, EC 4.1.1.20). Catalysed by diaminopimelate decarboxylase: LA2_04470.

[Compounds on the reference map, across all species]
Pyruvate; L-Glutamate; 2-Oxoglutarate; Oxaloacetate; Glycine; L-Alanine; L-Lysine; L-Aspartate; L-Arginine; L-Glutamine; L-Serine; L-Methionine; L-Ornithine; L-Phenylalanine; Acetaldehyde; L-Cysteine; D-Alanine; Putrescine; L-Histidine; L-Proline; Phenylpyruvate; L-Threonine; D-Glutamate; D-Aspartate; 5-Aminopentanoate; 2,5-Dioxopentanoate; D-Ornithine; N-Acetyl-L-glutamate; LL-2,6-Diaminoheptanedioate; meso-2,6-Diaminoheptanedioate; UDP-N-acetylmuramoyl-L-alanyl-D-glutamate; D-Lysine; D-Serine; D-Proline; D-Arginine; D-Cysteine; D-Glutamine; D-Threonine; D-Methionine; D-Alanyl-D-alanine; 5-Amino-2-oxopentanoic acid; Hydroxyproline; 4-Methylthio-2-oxobutanoic acid; Bacitracin; Cadaverine; D-Lombricine; 5-Oxo-D-proline; D-Phenylalanine; N-Phospho-D-lombricine; 6-Amino-2-oxohexanoate; 2-Amino-4-oxopentanoic acid; cis-4-Hydroxy-D-proline; 1-Pyrroline-2-carboxylate; 5-Guanidino-2-oxopentanoate; 5-D-Glutamyl-D-glutamyl-peptide; (2R,4S)-2,4-Diaminopentanoate; O-D-Alanyl-poly(ribitol phosphate); 1-Pyrroline-4-hydroxy-2-carboxylate; D-Alanyl-alanyl-poly(glycerolphosphate); (2R,5S)-2,5-Diaminohexanoate; N-Acetyl-D-phenylalanine; 2-Amino-5-oxohexanoate; Linatine; 2-Oxo-4-hydroxy-5-aminovalerate; Pyrrole-2-carboxylate; D-Histidine; Staphylopine; (2S)-2-Amino-4-{[(1R)-1-carboxy-2-(1H-imidazol-4-yl)ethyl]amino}butanoate; N-Acetyl-D-glutamate

[Related pathways]
  Glycolysis / Gluconeogenesis; Citrate cycle (TCA cycle); Alanine, aspartate and glutamate metabolism; Glycine, serine and threonine metabolism; Cysteine and methionine metabolism; Lysine biosynthesis; Lysine degradation; Arginine and proline metabolism; Peptidoglycan biosynthesis; Pyruvate metabolism
